# Carbapenem biosynthesis - Streptococcus pyogenes A20 (serotype M1)
KEGG pathway spya00332
Organism: Streptococcus pyogenes A20 (serotype M1) (Prokaryotes > Bacteria > Bacilli > Streptococcus)
The steps and any description are KEGG's general ones. This genome's genes are matched to them by orthology.
Class: Metabolism > Biosynthesis of other secondary metabolites

Carbapenems are broad-spectrum beta-lactam antibiotics, which are often considered as the antibiotics of last resort. A naturally occurring carbapenem, thienamycin, was first discovered in Streptomyces cattleya. This diagram shows how a simple carbapenem, carbapenem-3-carboxylate, is synthesized from malonyl-CoA and pyrroline-5-carboxylate. For structurally complex carbapenems, such as thienamycin, olivanic acid, epi-thienamycin and carbapenems of the OA-6129 group, uncertainty remains about the mechanism and timing for the inversion of the C-5 carbapenam bridgehead, the desaturation of the C-2/C-3 bond and the attachment of the C-2 and C-6 side chains.

## Reactions
  L-Glutamate => L-Glutamyl 5-phosphate. ATP + L-Glutamate <=> ADP + L-Glutamyl 5-phosphate (R00239, EC 2.7.2.11). Catalysed by glutamate 5-kinase: proB (A20_1415c).
  L-Glutamyl 5-phosphate => L-Glutamate 5-semialdehyde. L-Glutamate 5-semialdehyde + Orthophosphate + NADP+ <=> L-Glutamyl 5-phosphate + NADPH + H+ (R03313, EC 1.2.1.41). Catalysed by glutamate-5-semialdehyde dehydrogenase: proA (A20_1414c).
